Prokaryote_Universal (emmamglass/reconstructor): L-tryptophan degradation V (side chain pathway)
Organism: an organism or community that the file does not name
21 reactions.
The model file names no subsystems; reactions are grouped by the subsystem or pathway that their identifiers have in BiGG, VMH, KEGG or MetaCyc, so a group may be only a fragment of its pathway.

1. RXN-5402 (rxn24070_c), EC 1.13.99.3
   O2 + L-Tryptophan + 3 H+ → H2O + CO2 + NH3 + Indoleacetaldehyde  (cytosol)

2. aldehyde dehydrogenase (indole-3-acetaldehyde, NADP), mitochondrial (rxn09882_c), EC 1.2.1.5
   H2O + NADP + Indoleacetaldehyde ⇌ NADPH + 2 H+ + Indoleacetate  (cytosol)

3. RXN-5421 (rxn24072_c), EC 1.13.99.3
   O2 + 2 H+ + Indoleacetate → H2O + (2R)-2-hydroxy-2-(indol-3-yl)acetate  (cytosol)

4. RXN-5441 (rxn24076_c), EC 1.13.99.3
   (2R)-2-hydroxy-2-(indol-3-yl)acetate → 2 H+ + 2-(1H-indol-3-yl)-2-oxoacetate  (cytosol)

5. RXN-5581 (rxn24106_c), EC 1.2.1.5
   H2O + Indoleacetaldehyde + NAD(P)+ ⇌ 2 H+ + Indoleacetate + NADH-P-OR-NOP  (cytosol)

6. RXN-5581 (rxn30345_c), EC 1.2.1.5
   H2O + NADP + Indoleacetaldehyde ⇌ NADPH + 2 H+ + Indoleacetate  (cytosol)

7. RXN-5603 (rxn24107_c), EC 1.1.1.71
   Tryptophol + NAD(P)+ ⇌ H+ + Indoleacetaldehyde + NADH-P-OR-NOP  (cytosol)

8. RXN-5422 (rxn24073_c), EC 1.13.99.3
   O2 + 2 H+ + Indoleacetaldehyde → H2O + 3-Indoleglycolaldehyde  (cytosol)

9. RXN-5403 (rxn24071_c)
   3-Indoleglycolaldehyde → 2 H+ + (indol-3-yl)glyoxal  (cytosol)

10. RXN-5444 (rxn24079_c), EC 1.1.1.1
   NAD + 2-hydroxy-1-(1H-indol-3-yl)ethanone ⇌ NADH + H+ + (indol-3-yl)glyoxal  (cytosol)

11. RXN-5444 (rxn38386_c), EC 1.1.1.1
   NAD + 2-hydroxy-1-(1H-indol-3-yl)ethanone ⇌ NADH + H+ + (indol-3-yl)glyoxal  (cytosol)

12. RXN-5444 (rxn38387_c), EC 1.1.1.1
   NAD + 2-hydroxy-1-(1H-indol-3-yl)ethanone ⇌ NADH + H+ + (indol-3-yl)glyoxal  (cytosol)

13. RXN-5444 (rxn38388_c), EC 1.1.1.1
   NAD + 2-hydroxy-1-(1H-indol-3-yl)ethanone ⇌ NADH + H+ + (indol-3-yl)glyoxal  (cytosol)

14. RXN-5444 (rxn38389_c), EC 1.1.1.1
   NAD + 2-hydroxy-1-(1H-indol-3-yl)ethanone ⇌ NADH + H+ + (indol-3-yl)glyoxal  (cytosol)

15. RXN-5424 (rxn24075_c), EC 1.1.1.1
   NAD + (1R)-1-(1H-indol-3-yl)ethane-1,2-diol ⇌ NADH + H+ + 3-Indoleglycolaldehyde  (cytosol)

16. RXN-5424 (rxn38382_c), EC 1.1.1.1
   NAD + (1R)-1-(1H-indol-3-yl)ethane-1,2-diol ⇌ NADH + H+ + 3-Indoleglycolaldehyde  (cytosol)

17. RXN-5424 (rxn38383_c), EC 1.1.1.1
   NAD + (1R)-1-(1H-indol-3-yl)ethane-1,2-diol ⇌ NADH + H+ + 3-Indoleglycolaldehyde  (cytosol)

18. RXN-5424 (rxn38384_c), EC 1.1.1.1
   NAD + (1R)-1-(1H-indol-3-yl)ethane-1,2-diol ⇌ NADH + H+ + 3-Indoleglycolaldehyde  (cytosol)

19. RXN-5424 (rxn38385_c), EC 1.1.1.1
   NAD + (1R)-1-(1H-indol-3-yl)ethane-1,2-diol ⇌ NADH + H+ + 3-Indoleglycolaldehyde  (cytosol)

20. RXN-5423 (rxn24074_c), EC 1.13.99.3
   O2 + 2 H+ + Tryptophol → H2O + (1R)-1-(1H-indol-3-yl)ethane-1,2-diol  (cytosol)

21. RXN-5443 (rxn24078_c), EC 1.13.99.3
   (1R)-1-(1H-indol-3-yl)ethane-1,2-diol → 2 H+ + 2-hydroxy-1-(1H-indol-3-yl)ethanone  (cytosol)